Fatty acid synthesis in Salmonella enterica subsp enterica serovar Infantis str SARB27
Subsystem of AGORA2 Salmonella enterica subsp enterica serovar Infantis str SARB27, a genome-scale metabolic model of Salmonella enterica subsp enterica serovar Infantis str SARB27, version 2.01. It holds 131 reactions and 12 genes.

- 2-methylpropionyl-ACP,isobutyryl-ACP + H+ + Malonyl-[acyl-carrier protein] → 4-methyl-3-oxo-pentanoyl-ACP + acyl carrier protein + CO2 in the cytosol. 2-methylpropionyl-ACPmalonyl-[acyl-carrier-protein] C-acyltransferase (decarboxylating) (EC 2.3.1.41), encoded by SEENIN0B_RS15935 and SEENIN0B_RS15955.
- 4-methyl-3-oxo-pentanoyl-ACP + H+ + NADPH ⇌ 4-methyl-3-hydroxy-pentanoyl-ACP + NADP+ in the cytosol. 4-methyl-3-oxo-pentanoyl-ACPNADP+ oxidoreductase (EC 1.1.1.100), encoded by SEENIN0B_RS10830 or SEENIN0B_RS15945.
- 3-methylbutanoyl-ACP,isovaleryl-ACP + H+ + Malonyl-[acyl-carrier protein] → 5-methyl-3-oxo-hexanoyl-ACP + acyl carrier protein + CO2 in the cytosol. 3-methylbutanoyl-ACPmalonyl-[acyl-carrier-protein] C-acyltransferase (decarboxylating) (EC 2.3.1.41), encoded by SEENIN0B_RS15935 and SEENIN0B_RS15955.
- 5-methyl-3-oxo-hexanoyl-ACP + H+ + NADPH ⇌ 5-methyl-3-hydroxy-hexanoyl-ACP + NADP+ in the cytosol. 5-methyl-3-oxo-hexanoyl-ACPNADP+ oxidoreductase (EC 1.1.1.100), encoded by SEENIN0B_RS10830 or SEENIN0B_RS15945.
- 5-methyl-3-hydroxy-hexanoyl-ACP → 5-methyl-trans-hex-2-enoyl-ACP + H2O in the cytosol. 5-methyl-3-hydroxy-hexanoyl-ACP hydro-lyase (EC 4.2.1.59), no gene assigned.
- 5-methyl-trans-hex-2-enoyl-ACP + H+ + NADH → 5-methyl-hexanoyl-ACP + NAD+ in the cytosol. 5-methyl-trans-hex-2-enoyl-ACPNAD+ oxidoreductase (A-specific) (EC 1.3.1.9), encoded by SEENIN0B_RS13440.
- 5-methyl-hexanoyl-ACP + H+ + Malonyl-[acyl-carrier protein] → 7-methyl-3-oxo-octanoyl-ACP + acyl carrier protein + CO2 in the cytosol. 5-methyl-hexanoyl-ACPmalonyl-[acyl-carrier-protein] C-acyltransferase (decarboxylating) (EC 2.3.1.41), encoded by SEENIN0B_RS15935 and SEENIN0B_RS15955.
- 7-methyl-3-oxo-octanoyl-ACP + H+ + NADPH ⇌ 7-methyl-3-hydroxy-octanoyl-ACP + NADP+ in the cytosol. 7-methyl-3-oxo-octanoyl-ACPNADP+ oxidoreductase (EC 1.1.1.100), encoded by SEENIN0B_RS15945 or SEENIN0B_RS10830.
- 7-methyl-3-hydroxy-octanoyl-ACP → 7-methyl-trans-oct-2-enoyl-ACP + H2O in the cytosol. 7-methyl-3-hydroxy-octanoyl-ACP hydro-lyase (EC 4.2.1.59), no gene assigned.
- 7-methyl-trans-oct-2-enoyl-ACP + H+ + NADH → 7-methyl-octanoyl-ACP + NAD+ in the cytosol. 7-methyl-trans-oct-2-enoyl-ACPNAD+ oxidoreductase (A-specific) (EC 1.3.1.9), encoded by SEENIN0B_RS13440.
- 7-methyl-octanoyl-ACP + H+ + Malonyl-[acyl-carrier protein] → 9-methyl-3-oxo-decanoyl-ACP + acyl carrier protein + CO2 in the cytosol. 7-methyl-octanoyl-ACPmalonyl-[acyl-carrier-protein] C-acyltransferase (decarboxylating) (EC 2.3.1.41), encoded by SEENIN0B_RS15935 and SEENIN0B_RS15955.
- 9-methyl-3-oxo-decanoyl-ACP + H+ + NADPH ⇌ 9-methyl-3-hydroxy-decanoyl-ACP + NADP+ in the cytosol. 9-methyl-3-oxo-decanoyl-ACPNADP+ oxidoreductase (EC 1.1.1.100), encoded by SEENIN0B_RS15945 or SEENIN0B_RS10830.
- 9-methyl-3-hydroxy-decanoyl-ACP → 9-methyl-trans-dec-2-enoyl-ACP + H2O in the cytosol. 9-methyl-3-hydroxy-decanoyl-ACP hydro-lyase (EC 4.2.1.59), no gene assigned.
- 9-methyl-trans-dec-2-enoyl-ACP + H+ + NADH → 9-methyl-decanoyl-ACP + NAD+ in the cytosol. 9-methyl-trans-dec-2-enoyl-ACPNAD+ oxidoreductase (A-specific) (EC 1.3.1.9), encoded by SEENIN0B_RS13440.
- 9-methyl-decanoyl-ACP + H+ + Malonyl-[acyl-carrier protein] → 11-methyl-3-oxo-dodecanoyl-ACP + acyl carrier protein + CO2 in the cytosol. 9-methyl-decanoyl-ACPmalonyl-[acyl-carrier-protein] C-acyltransferase (decarboxylating) (EC 2.3.1.41), encoded by SEENIN0B_RS15935 and SEENIN0B_RS15955.
- 11-methyl-3-oxo-dodecanoyl-ACP + H+ + NADPH ⇌ 11-methyl-3-hydroxy-dodecanoyl-ACP + NADP+ in the cytosol. 11-methyl-3-oxo-dodecanoyl-ACPNADP+ oxidoreductase (EC 1.1.1.100), encoded by SEENIN0B_RS15945 or SEENIN0B_RS10830.
- 11-methyl-3-hydroxy-dodecanoyl-ACP → 11-methyl-trans-dodec-2-enoyl-ACP + H2O in the cytosol. 11-methyl-3-hydroxy-dodecanoyl-ACP hydro-lyase (EC 4.2.1.59), no gene assigned.
- 11-methyl-trans-dodec-2-enoyl-ACP + H+ + NADH → 11-methyl-dodecanoyl-ACP + NAD+ in the cytosol. 11-methyl-trans-dodec-2-enoyl-ACPNAD+ oxidoreductase (A-specific) (EC 1.3.1.9), encoded by SEENIN0B_RS13440.
- 11-methyl-dodecanoyl-ACP + H+ + Malonyl-[acyl-carrier protein] → 13-methyl-3-oxo-tetra-decanoyl-ACP + acyl carrier protein + CO2 in the cytosol. 11-methyl-dodecanoyl-ACPmalonyl-[acyl-carrier-protein] C-acyltransferase (decarboxylating) (EC 2.3.1.41), encoded by SEENIN0B_RS15935 and SEENIN0B_RS15955.
- 13-methyl-3-oxo-tetra-decanoyl-ACP + H+ + NADPH ⇌ 13-methyl-3-hydroxy-tetra-decanoyl-ACP + NADP+ in the cytosol. 13-methyl-3-oxo-tetra-decanoyl-ACPNADP+ oxidoreductase (EC 1.1.1.100), encoded by SEENIN0B_RS10830 or SEENIN0B_RS15945.
- 13-methyl-3-hydroxy-tetra-decanoyl-ACP → 13-methyl-trans-tetra-dec-2-enoyl-ACP + H2O in the cytosol. 13-methyl-3-hydroxy-tetra-decanoyl-ACP hydro-lyase (EC 4.2.1.59), no gene assigned.
- 13-methyl-trans-tetra-dec-2-enoyl-ACP + H+ + NADH → 13-methyl-tetra-decanoyl-ACP + NAD+ in the cytosol. 13-methyl-trans-tetra-dec-2-enoyl-ACPNAD+ oxidoreductase (A-specific) (EC 1.3.1.9), encoded by SEENIN0B_RS13440.
- 13-methyl-tetra-decanoyl-ACP + H+ + Malonyl-[acyl-carrier protein] → 15-methyl-3-oxo-hexa-decanoyl-ACP + acyl carrier protein + CO2 in the cytosol. 13-methyl-tetra-decanoyl-ACPmalonyl-[acyl-carrier-protein] C-acyltransferase (decarboxylating) (EC 2.3.1.41), encoded by SEENIN0B_RS15955 and SEENIN0B_RS15935.
- 15-methyl-3-oxo-hexa-decanoyl-ACP + H+ + NADPH ⇌ 15-methyl-3-hydroxy-hexa-decanoyl-ACP + NADP+ in the cytosol. 15-methyl-3-oxo-hexa-decanoyl-ACPNADP+ oxidoreductase (EC 1.1.1.100), encoded by SEENIN0B_RS15945 or SEENIN0B_RS10830.
- 15-methyl-3-hydroxy-hexa-decanoyl-ACP → 15-methyl-trans-hexa-dec-2-enoyl-ACP + H2O in the cytosol. 15-methyl-3-hydroxy-hexa-decanoyl-ACP hydro-lyase (EC 4.2.1.59), no gene assigned.
- 15-methyl-trans-hexa-dec-2-enoyl-ACP + H+ + NADH → 15-methyl-hexa-decanoyl-ACP + NAD+ in the cytosol. 15-methyl-trans-hexa-dec-2-enoyl-ACPNAD+ oxidoreductase (A-specific) (EC 1.3.1.9), encoded by SEENIN0B_RS13440.
- 2-methylbutanoyl-ACP,2-methylbutyryl-ACP + H+ + Malonyl-[acyl-carrier protein] → 4-methyl-3-oxo-hexanoyl-ACP + acyl carrier protein + CO2 in the cytosol. 4-methyl-3-oxo-hexanoyl-ACPmalonyl-[acyl-carrier-protein] C-acyltransferase (decarboxylating) (EC 2.3.1.41), encoded by SEENIN0B_RS15935 and SEENIN0B_RS15955.
- 4-methyl-3-oxo-hexanoyl-ACP + H+ + NADPH ⇌ 4-methyl-3-hydroxy-hexanoyl-ACP + NADP+ in the cytosol. 4-methyl-3-oxo-hexanoyl-ACPNADP+ oxidoreductase (EC 1.1.1.100), encoded by SEENIN0B_RS10830 or SEENIN0B_RS15945.
- 4-methyl-3-hydroxy-hexanoyl-ACP → 4-methyl-trans-hex-2-enoyl-ACP + H2O in the cytosol. 4-methyl-3-hydroxy-hexanoyl-ACP hydro-lyase (EC 4.2.1.59), no gene assigned.
- 4-methyl-trans-hex-2-enoyl-ACP + H+ + NADH → 4-methyl-hexanoyl-ACP + NAD+ in the cytosol. 4-methyl-trans-hex-2-enoyl-ACPNAD+ oxidoreductase (A-specific) (EC 1.3.1.9), encoded by SEENIN0B_RS13440.
- 4-methyl-hexanoyl-ACP + H+ + Malonyl-[acyl-carrier protein] → 6-methyl-3-oxo-octanoyl-ACP + acyl carrier protein + CO2 in the cytosol. 4-methyl-hexanoyl-ACPmalonyl-[acyl-carrier-protein] C-acyltransferase (decarboxylating) (EC 2.3.1.41), encoded by SEENIN0B_RS15935 and SEENIN0B_RS15955.
- 6-methyl-3-oxo-octanoyl-ACP + H+ + NADPH ⇌ 6-methyl-3-hydroxy-octanoyl-ACP + NADP+ in the cytosol. 6-methyl-3-oxo-octanoyl-ACPNADP+ oxidoreductase (EC 1.1.1.100), encoded by SEENIN0B_RS15945 or SEENIN0B_RS10830.
- 6-methyl-3-hydroxy-octanoyl-ACP → 6-methyl-trans-oct-2-enoyl-ACP + H2O in the cytosol. 6-methyl-3-hydroxy-octanoyl-ACP hydro-lyase (EC 4.2.1.59), no gene assigned.
- 6-methyl-trans-oct-2-enoyl-ACP + H+ + NADH → 6-methyl-octanoyl-ACP + NAD+ in the cytosol. 6-methyl-trans-oct-2-enoyl-ACPNAD+ oxidoreductase (A-specific) (EC 1.3.1.9), encoded by SEENIN0B_RS13440.
- 6-methyl-octanoyl-ACP + H+ + Malonyl-[acyl-carrier protein] → 8-methyl-3-oxo-decanoyl-ACP + acyl carrier protein + CO2 in the cytosol. 6-methyl-octanoyl-ACPmalonyl-[acyl-carrier-protein] C-acyltransferase (decarboxylating) (EC 2.3.1.41), encoded by SEENIN0B_RS15955 and SEENIN0B_RS15935.
- 8-methyl-3-oxo-decanoyl-ACP + H+ + NADPH ⇌ 8-methyl-3-hydroxy-decanoyl-ACP + NADP+ in the cytosol. 8-methyl-3-oxo-decanoyl-ACPNADP+ oxidoreductase (EC 1.1.1.100), encoded by SEENIN0B_RS10830 or SEENIN0B_RS15945.
- 8-methyl-3-hydroxy-decanoyl-ACP → 8-methyl-trans-dec-2-enoyl-ACP + H2O in the cytosol. 8-methyl-3-hydroxy-decanoyl-ACP hydro-lyase (EC 4.2.1.59), no gene assigned.
- 8-methyl-trans-dec-2-enoyl-ACP + H+ + NADH → 8-methyl-decanoyl-ACP + NAD+ in the cytosol. 8-methyl-trans-dec-2-enoyl-ACPNAD+ oxidoreductase (A-specific) (EC 1.3.1.9), encoded by SEENIN0B_RS13440.
- 8-methyl-decanoyl-ACP + H+ + Malonyl-[acyl-carrier protein] → 10-methyl-3-oxo-dodecanoyl-ACP + acyl carrier protein + CO2 in the cytosol. 8-methyl-decanoyl-ACPmalonyl-[acyl-carrier-protein] C-acyltransferase (decarboxylating) (EC 2.3.1.41), encoded by SEENIN0B_RS15935 and SEENIN0B_RS15955.
- 10-methyl-3-oxo-dodecanoyl-ACP + H+ + NADPH ⇌ 10-methyl-3-hydroxy-dodecanoyl-ACP + NADP+ in the cytosol. 10-methyl-3-oxo-dodecanoyl-ACPNADP+ oxidoreductase (EC 1.1.1.100), encoded by SEENIN0B_RS10830 or SEENIN0B_RS15945.
- 10-methyl-3-hydroxy-dodecanoyl-ACP → 10-methyl-trans-dodec-2-enoyl-ACP + H2O in the cytosol. 10-methyl-3-hydroxy-dodecanoyl-ACP hydro-lyase (EC 4.2.1.59), no gene assigned.
- 10-methyl-trans-dodec-2-enoyl-ACP + H+ + NADH → 10-methyl-dodecanoyl-ACP + NAD+ in the cytosol. 10-methyl-trans-dodec-2-enoyl-ACPNAD+ oxidoreductase (A-specific) (EC 1.3.1.9), encoded by SEENIN0B_RS13440.
- 10-methyl-dodecanoyl-ACP + H+ + Malonyl-[acyl-carrier protein] → 12-methyl-3-oxo-tetra-decanoyl-ACP + acyl carrier protein + CO2 in the cytosol. 10-methyl-dodecanoyl-ACPmalonyl-[acyl-carrier-protein] C-acyltransferase (decarboxylating) (EC 2.3.1.41), encoded by SEENIN0B_RS15955 and SEENIN0B_RS15935.
- 12-methyl-3-oxo-tetra-decanoyl-ACP + H+ + NADPH ⇌ 12-methyl-3-hydroxy-tetra-decanoyl-ACP + NADP+ in the cytosol. 12-methyl-3-oxo-tetra-decanoyl-ACPNADP+ oxidoreductase (EC 1.1.1.100), encoded by SEENIN0B_RS10830 or SEENIN0B_RS15945.
- 12-methyl-3-hydroxy-tetra-decanoyl-ACP → 12-methyl-trans-tetra-dec-2-enoyl-ACP + H2O in the cytosol. 12-methyl-3-hydroxy-tetra-decanoyl-ACP hydro-lyase (EC 4.2.1.59), no gene assigned.
- 12-methyl-trans-tetra-dec-2-enoyl-ACP + H+ + NADH → 12-methyl-tetra-decanoyl-ACP + NAD+ in the cytosol. 12-methyl-trans-tetra-dec-2-enoyl-ACPNAD+ oxidoreductase (A-specific) (EC 1.3.1.9), encoded by SEENIN0B_RS13440.
- 12-methyl-tetra-decanoyl-ACP + H+ + Malonyl-[acyl-carrier protein] → 14-methyl-3-oxo-hexa-decanoyl-ACP + acyl carrier protein + CO2 in the cytosol. 12-methyl-tetra-decanoyl-ACPmalonyl-[acyl-carrier-protein] C-acyltransferase (decarboxylating) (EC 2.3.1.41), encoded by SEENIN0B_RS15955 and SEENIN0B_RS15935.
- 14-methyl-3-oxo-hexa-decanoyl-ACP + H+ + NADPH ⇌ 14-methyl-3-hydroxy-hexa-decanoyl-ACP + NADP+ in the cytosol. 14-methyl-3-oxo-hexa-decanoyl-ACPNADP+ oxidoreductase (EC 1.1.1.100), encoded by SEENIN0B_RS10830 or SEENIN0B_RS15945.
- 14-methyl-3-hydroxy-hexa-decanoyl-ACP → 14-methyl-trans-hexa-dec-2-enoyl-ACP + H2O in the cytosol. 14-methyl-3-hydroxy-hexa-decanoyl-ACP hydro-lyase (EC 4.2.1.59), no gene assigned.
- 14-methyl-trans-hexa-dec-2-enoyl-ACP + H+ + NADH → 14-methyl-hexa-decanoyl-ACP + NAD+ in the cytosol. 14-methyl-trans-hexa-dec-2-enoyl-ACPNAD+ oxidoreductase (A-specific) (EC 1.3.1.9), encoded by SEENIN0B_RS13440.
- 10-methyl-trans-undec-2-enoyl-ACP + H+ + NADH → 10-methyl-undecanoyl-ACP + NAD+ in the cytosol. 10-methyl-trans-undec-2-enoyl-ACPNAD+ oxidoreductase (A-specific) (EC 1.3.1.9), encoded by SEENIN0B_RS13440.
- 10-methyl-undecanoyl-ACP + H+ + Malonyl-[acyl-carrier protein] → 12-methyl-3-oxo-tridecanoyl-ACP + acyl carrier protein + CO2 in the cytosol. 10-methyl-undecanoyl-ACPmalonyl-[acyl-carrier-protein] C-acyltransferase (decarboxylating) (EC 2.3.1.41), encoded by SEENIN0B_RS15955 and SEENIN0B_RS15935.
- 12-methyl-3-oxo-tridecanoyl-ACP + H+ + NADPH ⇌ 12-methyl-3-hydroxy-tridecanoyl-ACP + NADP+ in the cytosol. 12-methyl-3-oxo-tridecanoyl-ACPNADP+ oxidoreductase (EC 1.1.1.100), encoded by SEENIN0B_RS15945 or SEENIN0B_RS10830.
- 12-methyl-trans-tridec-2-enoyl-ACP + H+ + NADH → 12-methyl-tridecanoyl-ACP + NAD+ in the cytosol. 12-methyl-trans-tridec-2-enoyl-ACPNAD+ oxidoreductase (A-specific) (EC 1.3.1.9), encoded by SEENIN0B_RS13440.
- 12-methyl-tridecanoyl-ACP + H+ + Malonyl-[acyl-carrier protein] → 14-methyl-3-oxo-pentadecanoyl-ACP + acyl carrier protein + CO2 in the cytosol. 12-methyl-tridecanoyl-ACPmalonyl-[acyl-carrier-protein] C-acyltransferase (decarboxylating) (EC 2.3.1.41), encoded by SEENIN0B_RS15935 and SEENIN0B_RS15955.
- 14-methyl-3-oxo-pentadecanoyl-ACP + H+ + NADPH ⇌ 14-methyl-3-hydroxy-pentadecanoyl-ACP + NADP+ in the cytosol. 14-methyl-3-oxo-pentadecanoyl-ACPNADP+ oxidoreductase (EC 1.1.1.100), encoded by SEENIN0B_RS15945 or SEENIN0B_RS10830.
- 14-methyl-trans-pentadec-2-enoyl-ACP + H+ + NADH → 14-methyl-pentadecanoyl-ACP + NAD+ in the cytosol. 14-methyl-trans-pentadec-2-enoyl-ACPNAD+ oxidoreductase (A-specific) (EC 1.3.1.9), encoded by SEENIN0B_RS13440.
- 4-methyl-trans-pent-2-enoyl-ACP + H+ + NADH → 4-methyl-pentanoyl-ACP + NAD+ in the cytosol. 4-methyl-trans-pent-2-enoyl-ACPNAD+ oxidoreductase (A-specific) (EC 1.3.1.9), encoded by SEENIN0B_RS13440.
- 4-methyl-pentanoyl-ACP + H+ + Malonyl-[acyl-carrier protein] → 6-methyl-3-oxo-heptanoyl-ACP + acyl carrier protein + CO2 in the cytosol. 4-methyl-pentanoyl-ACPmalonyl-[acyl-carrier-protein] C-acyltransferase (decarboxylating) (EC 2.3.1.41), encoded by SEENIN0B_RS15955 and SEENIN0B_RS15935.
- 6-methyl-3-oxo-heptanoyl-ACP + H+ + NADPH ⇌ 6-methyl-3-hydroxy-heptanoyl-ACP + NADP+ in the cytosol. 6-methyl-3-oxo-heptanoyl-ACPNADP+ oxidoreductase (EC 1.1.1.100), encoded by SEENIN0B_RS15945 or SEENIN0B_RS10830.
- 6-methyl-trans-hept-2-enoyl-ACP + H+ + NADH → 6-methyl-heptanoyl-ACP + NAD+ in the cytosol. 6-methyl-trans-hept-2-enoyl-ACPNAD+ oxidoreductase (A-specific) (EC 1.3.1.9), encoded by SEENIN0B_RS13440.
- 6-methyl-heptanoyl-ACP + H+ + Malonyl-[acyl-carrier protein] → 8-methyl-3-oxo-nonanoyl-ACP + acyl carrier protein + CO2 in the cytosol. 6-methyl-heptanoyl-ACPmalonyl-[acyl-carrier-protein] C-acyltransferase (decarboxylating) (EC 2.3.1.41), encoded by SEENIN0B_RS15955 and SEENIN0B_RS15935.
- 8-methyl-3-oxo-nonanoyl-ACP + H+ + NADPH ⇌ 8-methyl-3-hydroxy-nonanoyl-ACP + NADP+ in the cytosol. 8-methyl-3-oxo-nonanoyl-ACPNADP+ oxidoreductase (EC 1.1.1.100), encoded by SEENIN0B_RS10830 or SEENIN0B_RS15945.
- 8-methyl-trans-non-2-enoyl-ACP + H+ + NADH → 8-methyl-nonanoyl-ACP + NAD+ in the cytosol. 8-methyl-trans-non-2-enoyl-ACPNAD+ oxidoreductase (A-specific) (EC 1.3.1.9), encoded by SEENIN0B_RS13440.
- 8-methyl-nonanoyl-ACP + H+ + Malonyl-[acyl-carrier protein] → 10-methyl-3-oxo-undecanoyl-ACP + acyl carrier protein + CO2 in the cytosol. 8-methyl-nonanoyl-ACPmalonyl-[acyl-carrier-protein] C-acyltransferase (decarboxylating) (EC 2.3.1.41), encoded by SEENIN0B_RS15935 and SEENIN0B_RS15955.
- 10-methyl-3-oxo-undecanoyl-ACP + H+ + NADPH ⇌ 10-methyl-3-hydroxy-undecanoyl-ACP + NADP+ in the cytosol. 10-methyl-3-oxo-undecanoyl-ACPNADP+ oxidoreductase (EC 1.1.1.100), encoded by SEENIN0B_RS10830 or SEENIN0B_RS15945.
- 2-Methylprop-2-enoyl-CoA + H2O → (S)-3-Hydroxyisobutyryl-CoA in the cytosol. 3-hydroxyacyl-CoA dehydratase (3-hydroxyisobutyryl-CoA) (EC 4.2.1.17), encoded by SEENIN0B_RS18105 or SEENIN0B_RS25560.
- 2-methylcrotonoyl-CoA(4-) + H2O ⇌ (2S,3S)-3-hydroxy-2-methylbutanoyl-CoA(4-) in the cytosol. 2-Methylprop-2-enoyl-CoA (2-Methylbut-2-enoyl-CoA) (EC 4.2.1.17), encoded by SEENIN0B_RS25560 or SEENIN0B_RS18105.
- (2S,3S)-3-hydroxy-2-methylbutanoyl-CoA(4-) + NAD+ ⇌ 2-methylacetoacetyl-CoA(4-) + H+ + NADH in the cytosol. 3-hydroxyacyl-CoA dehydrogenase (2-Methylacetoacetyl-CoA) (EC 1.1.1.35), encoded by ((SEENIN0B_RS25560 or SEENIN0B_RS18105) and unknown gene) or (SEENIN0B_RS25560 or SEENIN0B_RS18105).
- ATP + CoA + tetradecanoate (n-C14:0) → AMP + Diphosphate + Tetradecanoyl-CoA (n-C14:0CoA) in the cytosol. Fatty-Acid- Coenzyme A Ligase (Tetradecanoate) (EC 6.2.1.3), encoded by SEENIN0B_RS05540 or WP_000758418.1.
- ATP + CoA + Hexadecanoate (n-C16:0) → AMP + Palmitoyl-CoA (n-C16:0CoA) + Diphosphate in the cytosol. C160 Fatty Acid Activation (EC 6.2.1.3), encoded by WP_000758418.1 or SEENIN0B_RS05540.
- ATP + CoA + Hexadecenoate (n-C16:1) ⇌ AMP + Hexadecenoyl-CoA (n-C16:1CoA) + Diphosphate in the cytosol. Fatty-Acid- Coenzyme A Ligase (Hexadecenoate), encoded by WP_000758418.1 or SEENIN0B_RS05540.
- ATP + CoA + octadecanoate (n-C18:0) → AMP + Diphosphate + Stearoyl-CoA (n-C18:0CoA) in the cytosol. C180 Fatty Acid Activation (EC 6.2.1.3), encoded by WP_000758418.1 or SEENIN0B_RS05540.
- ATP + CoA + octadecenoate (n-C18:1) → AMP + Octadecenoyl-CoA (n-C18:1CoA) + Diphosphate in the cytosol. C181 Fatty Acid Activation (EC 6.2.1.3), encoded by WP_000758418.1 or SEENIN0B_RS05540.
- ATP + CoA + Fatty acid (Anteiso-C15:0) ⇌ fa4coa,Anteiso-C15:0 CoA Anteisopentadecanoyl-CoA + AMP + Diphosphate in the cytosol. fatty-acid--CoA ligase (ANTEISO15) (EC 6.2.1.3), encoded by SEENIN0B_RS05540 or WP_000758418.1.
- ATP + CoA + Fatty acid (Anteiso-C17:0) ⇌ fa12coa,Anteiso-C17:0 CoA Anteisoheptadecanoyl-CoA + AMP + Diphosphate in the cytosol. fatty-acid--CoA ligase (ANTEISO17) (EC 6.2.1.3), encoded by SEENIN0B_RS05540 or WP_000758418.1.
- ATP + CoA + Fatty acid (Iso-C14:0) ⇌ AMP + fa1coa,Iso-C14:0 CoA Isotetradecanoyl-CoA + Diphosphate in the cytosol. fatty-acid--CoA ligase (ISO14) (EC 6.2.1.3), encoded by SEENIN0B_RS05540 or WP_000758418.1.
- ATP + CoA + Fatty acid (Iso-C15:0) ⇌ AMP + fa3coa,Iso-C15:0 CoA Isopentadecanoyl-CoA + Diphosphate in the cytosol. fatty-acid--CoA ligase (ISO15) (EC 6.2.1.3), encoded by SEENIN0B_RS05540 or WP_000758418.1.
- ATP + CoA + Fatty acid (iso-C16:0) ⇌ AMP + fa6coa,Iso-C16:0 CoA Isohexadecanoyl-CoA + Diphosphate in the cytosol. fatty-acid--CoA ligase (ISO16) (EC 6.2.1.3), encoded by WP_000758418.1 or SEENIN0B_RS05540.
- ATP + CoA + Fatty acid (Iso-C17:0) ⇌ AMP + fa11coa, Iso-C17:0 CoA Isoheptadecanoyl-CoA + Diphosphate in the cytosol. fatty-acid--CoA ligase (ISO17) (EC 6.2.1.3), encoded by WP_000758418.1 or SEENIN0B_RS05540.
- Acetoacetyl-CoA + H+ + NADH ⇌ (S)-3-hydroxybutanoyl-CoA(4-) + NAD+ in the cytosol. 3-hydroxyacyl-CoA dehydrogenase (acetoacetyl-CoA) (EC 1.1.1.35), encoded by (unknown gene and (SEENIN0B_RS18105 or SEENIN0B_RS25560)) or (SEENIN0B_RS25560 or SEENIN0B_RS18105).
- (S)-3-hydroxybutanoyl-CoA(4-) ⇌ crotonoyl-CoA(4-) + H2O in the cytosol. 3-hydroxyacyl-CoA dehydratase (3-hydroxybutanoyl-CoA) (EC 4.2.1.17), encoded by SEENIN0B_RS18105 or SEENIN0B_RS25560.
- 3-Oxohexanoyl-CoA + H+ + NADH ⇌ (S)-3-Hydroxyhexanoyl-CoA + NAD+ in the cytosol. 3-hydroxyacyl-CoA dehydrogenase (3-oxohexanoyl-CoA) (EC 1.1.1.35), encoded by ((SEENIN0B_RS18105 or SEENIN0B_RS25560) and unknown gene) or (SEENIN0B_RS18105 or SEENIN0B_RS25560).
- 3-Oxooctanoyl-CoA + H+ + NADH ⇌ (S)-3-Hydroxyoctanoyl-CoA + NAD+ in the cytosol. 3-hydroxyacyl-CoA dehydrogenase (3-oxooctanoyl-CoA) (EC 1.1.1.35), encoded by (unknown gene and (SEENIN0B_RS25560 or SEENIN0B_RS18105)) or (SEENIN0B_RS18105 or SEENIN0B_RS25560).
- (S)-3-Hydroxyoctanoyl-CoA ⇌ H2O + trans-Oct-2-enoyl-CoA in the cytosol. 3-hydroxyacyl-CoA dehydratase (3-hydroxyoctanoyl-CoA) (EC 4.2.1.17), encoded by SEENIN0B_RS18105 or SEENIN0B_RS25560.
- 3-Oxodecanoyl-CoA + H+ + NADH ⇌ (S)-3-Hydroxydecanoyl-CoA + NAD+ in the cytosol. 3-hydroxyacyl-CoA dehydrogenase (3-oxodecanoyl-CoA) (EC 1.1.1.35), encoded by ((SEENIN0B_RS18105 or SEENIN0B_RS25560) and unknown gene) or (SEENIN0B_RS18105 or SEENIN0B_RS25560).
- (S)-3-Hydroxydecanoyl-CoA ⇌ trans-Dec-2-enoyl-CoA + H2O in the cytosol. 3-hydroxyacyl-CoA dehydratase (3-hydroxydecanoyl-CoA) (EC 4.2.1.17), encoded by SEENIN0B_RS25560 or SEENIN0B_RS18105.
- 3-Oxododecanoyl-CoA + H+ + NADH ⇌ (S)-3-Hydroxydodecanoyl-CoA + NAD+ in the cytosol. 3-hydroxyacyl-CoA dehydrogenase (3-oxododecanoyl-CoA) (EC 1.1.1.35), encoded by (unknown gene and (SEENIN0B_RS25560 or SEENIN0B_RS18105)) or (SEENIN0B_RS25560 or SEENIN0B_RS18105).
- (S)-3-Hydroxydodecanoyl-CoA ⇌ trans-Dodec-2-enoyl-CoA + H2O in the cytosol. 3-hydroxyacyl-CoA dehydratase (3-hydroxydodecanoyl-CoA) (EC 4.2.1.17), encoded by SEENIN0B_RS25560 or SEENIN0B_RS18105.
- 3-Oxotetradecanoyl-CoA + H+ + NADH ⇌ (S)-3-Hydroxytetradecanoyl-CoA + NAD+ in the cytosol. 3-hydroxyacyl-CoA dehydrogenase (3-oxotetradecanoyl-CoA) (EC 1.1.1.35), encoded by (unknown gene and (SEENIN0B_RS25560 or SEENIN0B_RS18105)) or (SEENIN0B_RS25560 or SEENIN0B_RS18105).
- (S)-3-Hydroxytetradecanoyl-CoA ⇌ H2O + trans-Tetradec-2-enoyl-CoA in the cytosol. 3-hydroxyacyl-CoA dehydratase (3-hydroxytetradecanoyl-CoA) (EC 4.2.1.17), encoded by SEENIN0B_RS25560 or SEENIN0B_RS18105.
- 3-oxopalmitoyl-CoA(4-) + H+ + NADH ⇌ (S)-3-Hydroxyhexadecanoyl-CoA + NAD+ in the cytosol. 3-hydroxyacyl-CoA dehydrogenase (3-oxohexadecanoyl-CoA) (EC 1.1.1.35), encoded by (unknown gene and (SEENIN0B_RS25560 or SEENIN0B_RS18105)) or (SEENIN0B_RS25560 or SEENIN0B_RS18105).
- (S)-3-Hydroxyhexadecanoyl-CoA ⇌ H2O + trans-Hexadec-2-enoyl-CoA in the cytosol. 3-hydroxyacyl-CoA dehydratase (3-hydroxyhexadecanoyl-CoA) (EC 4.2.1.17), encoded by SEENIN0B_RS25560 or SEENIN0B_RS18105.
- (3S)-3-Hydroxyadipyl-CoA + NAD+ → H+ + NADH + 3-Oxoadipyl-CoA in the cytosol. 3-hydroxyadipyl-CoA dehydrogenase (NADH) (EC 1.1.1.35), encoded by ((SEENIN0B_RS18105 or SEENIN0B_RS25560) and unknown gene) or (SEENIN0B_RS18105 or SEENIN0B_RS25560).
- Acetyl-ACP + H+ + Malonyl-[acyl-carrier protein] → acyl carrier protein + Acetoacetyl-ACP + CO2 in the cytosol. beta-ketoacyl-ACP synthase (EC 2.3.1.41), encoded by (SEENIN0B_RS15955 and SEENIN0B_RS15935) or SEENIN0B_RS18055.
- Acetoacetyl-ACP + H+ + NADPH ⇌ (3R)-3-Hydroxyacyl-[acyl-carrier protein] + NADP+ in the cytosol. 3-oxoacyl-[acyl-carrier-protein] reductase (n-C4:0) (EC 1.1.1.100), encoded by SEENIN0B_RS10830 or SEENIN0B_RS15945.
- (3R)-3-Hydroxyacyl-[acyl-carrier protein] → But-2-enoyl-[acyl-carrier protein] + H2O in the cytosol. 3-hydroxyacyl-[acyl-carrier-protein] dehydratase (n-C4:0) (EC 4.2.1.59), no gene assigned.
- But-2-enoyl-[acyl-carrier protein] + H+ + NADH → Butyryl-ACP (n-C4:0ACP) + NAD+ in the cytosol. enoyl-[acyl-carrier-protein] reductase (NADH) (n-C4:0) (EC 1.3.1.9), encoded by SEENIN0B_RS13440.
- Butyryl-ACP (n-C4:0ACP) + H+ + Malonyl-[acyl-carrier protein] → 3-Oxohexanoyl-[acyl-carrier protein] + acyl carrier protein + CO2 in the cytosol. 3-oxoacyl-[acyl-carrier-protein] synthase (n-C6:0) (EC 2.3.1.41), encoded by (SEENIN0B_RS15935 and SEENIN0B_RS15955) or SEENIN0B_RS18055.
- 3-Oxohexanoyl-[acyl-carrier protein] + H+ + NADPH ⇌ (R)-3-Hydroxyhexanoyl-[acyl-carrier protein] + NADP+ in the cytosol. 3-oxoacyl-[acyl-carrier-protein] reductase (n-C6:0) (EC 1.1.1.100), encoded by SEENIN0B_RS10830 or SEENIN0B_RS15945.
- (R)-3-Hydroxyhexanoyl-[acyl-carrier protein] → H2O + trans-Hex-2-enoyl-[acyl-carrier protein] in the cytosol. 3-hydroxyacyl-[acyl-carrier-protein] dehydratase (n-C6:0) (EC 4.2.1.59), no gene assigned.
- H+ + NADH + trans-Hex-2-enoyl-[acyl-carrier protein] → Hexanoyl-ACP (n-C6:0ACP) + NAD+ in the cytosol. enoyl-[acyl-carrier-protein] reductase (NADH) (n-C6:0) (EC 1.3.1.9), encoded by SEENIN0B_RS13440.
- H+ + Hexanoyl-ACP (n-C6:0ACP) + Malonyl-[acyl-carrier protein] → 3-Oxooctanoyl-[acyl-carrier protein] + acyl carrier protein + CO2 in the cytosol. 3-oxoacyl-[acyl-carrier-protein] synthase (n-C8:0) (EC 2.3.1.41), encoded by (SEENIN0B_RS15955 and SEENIN0B_RS15935) or SEENIN0B_RS18055.
- 3-Oxooctanoyl-[acyl-carrier protein] + H+ + NADPH ⇌ (R)-3-Hydroxyoctanoyl-[acyl-carrier protein] + NADP+ in the cytosol. 3-oxoacyl-[acyl-carrier-protein] reductase (n-C8:0) (EC 1.1.1.100), encoded by SEENIN0B_RS10830 or SEENIN0B_RS15945.
- (R)-3-Hydroxyoctanoyl-[acyl-carrier protein] → H2O + trans-Oct-2-enoyl-[acyl-carrier protein] in the cytosol. 3-hydroxyacyl-[acyl-carrier-protein] dehydratase (n-C8:0) (EC 4.2.1.59), no gene assigned.
- H+ + NADH + trans-Oct-2-enoyl-[acyl-carrier protein] → NAD+ + Octanoyl-ACP (n-C8:0ACP) in the cytosol. enoyl-[acyl-carrier-protein] reductase (NADH) (n-C8:0) (EC 1.3.1.9), encoded by SEENIN0B_RS13440.
- H+ + Malonyl-[acyl-carrier protein] + Octanoyl-ACP (n-C8:0ACP) → 3-Oxodecanoyl-[acyl-carrier protein] + acyl carrier protein + CO2 in the cytosol. 3-oxoacyl-[acyl-carrier-protein] synthase (n-C10:0) (EC 2.3.1.41), encoded by (SEENIN0B_RS15935 and SEENIN0B_RS15955) or SEENIN0B_RS18055.
- 3-Oxodecanoyl-[acyl-carrier protein] + H+ + NADPH ⇌ (R)-3-Hydroxydecanoyl-[acyl-carrier protein] + NADP+ in the cytosol. 3-oxoacyl-[acyl-carrier-protein] reductase (n-C10:0) (EC 1.1.1.100), encoded by SEENIN0B_RS10830 or SEENIN0B_RS15945.
- (R)-3-Hydroxydecanoyl-[acyl-carrier protein] → H2O + trans-Dec-2-enoyl-[acyl-carrier protein] in the cytosol. 3-hydroxyacyl-[acyl-carrier-protein] dehydratase (n-C10:0) (EC 4.2.1.59), no gene assigned.
- H+ + NADH + trans-Dec-2-enoyl-[acyl-carrier protein] → Decanoyl-ACP (n-C10:0ACP) + NAD+ in the cytosol. enoyl-[acyl-carrier-protein] reductase (NADH) (n-C10:0) (EC 1.3.1.9), encoded by SEENIN0B_RS13440.
- Decanoyl-ACP (n-C10:0ACP) + H+ + Malonyl-[acyl-carrier protein] → 3-Oxododecanoyl-[acyl-carrier protein] + acyl carrier protein + CO2 in the cytosol. 3-oxoacyl-[acyl-carrier-protein] synthase (n-C12:0) (EC 2.3.1.41), encoded by (SEENIN0B_RS15955 and SEENIN0B_RS15935) or SEENIN0B_RS18055.
- 3-Oxododecanoyl-[acyl-carrier protein] + H+ + NADPH ⇌ (R)-3-Hydroxydodecanoyl-[acyl-carrier protein] + NADP+ in the cytosol. 3-oxoacyl-[acyl-carrier-protein] reductase (n-C12:0) (EC 1.1.1.100), encoded by SEENIN0B_RS15945 or SEENIN0B_RS10830.
- (R)-3-Hydroxydodecanoyl-[acyl-carrier protein] → H2O + trans-Dodec-2-enoyl-[acyl-carrier protein] in the cytosol. 3-hydroxyacyl-[acyl-carrier-protein] dehydratase (n-C12:0) (EC 4.2.1.59), no gene assigned.
- H+ + NADH + trans-Dodec-2-enoyl-[acyl-carrier protein] → Dodecanoyl-ACP (n-C12:0ACP) + NAD+ in the cytosol. enoyl-[acyl-carrier-protein] reductase (NADH) (n-C12:0) (EC 1.3.1.9), encoded by SEENIN0B_RS13440.
- Dodecanoyl-ACP (n-C12:0ACP) + H+ + Malonyl-[acyl-carrier protein] → 3-Oxotetradecanoyl-[acyl-carrier protein] + acyl carrier protein + CO2 in the cytosol. 3-oxoacyl-[acyl-carrier-protein] synthase (n-C14:0) (EC 2.3.1.41), encoded by (SEENIN0B_RS15935 and SEENIN0B_RS15955) or SEENIN0B_RS18055.
- 3-Oxotetradecanoyl-[acyl-carrier protein] + H+ + NADPH ⇌ (R)-3-Hydroxytetradecanoyl-[acyl-carrier protein] + NADP+ in the cytosol. 3-oxoacyl-[acyl-carrier-protein] reductase (n-C14:0) (EC 1.1.1.100), encoded by SEENIN0B_RS10830 or SEENIN0B_RS15945.
- (R)-3-Hydroxytetradecanoyl-[acyl-carrier protein] → H2O + trans-Tetradec-2-enoyl-[acyl-carrier protein] in the cytosol. 3-hydroxyacyl-[acyl-carrier-protein] dehydratase (n-C14:0) (EC 4.2.1.59), no gene assigned.
- H+ + NADH + trans-Tetradec-2-enoyl-[acyl-carrier protein] → Myristoyl-ACP (n-C14:0ACP) + NAD+ in the cytosol. enoyl-[acyl-carrier-protein] reductase (NADH) (n-C14:0) (EC 1.3.1.9), encoded by SEENIN0B_RS13440.
- H+ + Malonyl-[acyl-carrier protein] + Myristoyl-ACP (n-C14:0ACP) → 3-Oxohexadecanoyl-[acyl-carrier protein] + acyl carrier protein + CO2 in the cytosol. 3-oxoacyl-[acyl-carrier-protein] synthase (n-C16:0) (EC 2.3.1.41), encoded by (SEENIN0B_RS15935 and SEENIN0B_RS15955) or SEENIN0B_RS18055.
- 3-Oxohexadecanoyl-[acyl-carrier protein] + H+ + NADPH ⇌ R-3-hydroxypalmitoyl-[acyl-carrier protein] + NADP+ in the cytosol. 3-oxoacyl-[acyl-carrier-protein] reductase (n-C16:0) (EC 1.1.1.100), encoded by SEENIN0B_RS10830 or SEENIN0B_RS15945.
- R-3-hydroxypalmitoyl-[acyl-carrier protein] → H2O + trans-Hexadec-2-enoyl-[acyl-carrier protein] in the cytosol. 3-hydroxyacyl-[acyl-carrier-protein] dehydratase (n-C16:0) (EC 4.2.1.59), no gene assigned.
- H+ + NADH + trans-Hexadec-2-enoyl-[acyl-carrier protein] → NAD+ + Palmitoyl-ACP (n-C16:0ACP) in the cytosol. enoyl-[acyl-carrier-protein] reductase (NADH) (n-C16:0) (EC 1.3.1.9), encoded by SEENIN0B_RS13440.
- H+ + Malonyl-[acyl-carrier protein] + Palmitoyl-ACP (n-C16:0ACP) → 3-Oxooctadecanoyl-[acyl-carrier protein] + acyl carrier protein + CO2 in the cytosol. 3-oxoacyl-[acyl-carrier-protein] synthase (n-C18:0) (EC 2.3.1.41), encoded by SEENIN0B_RS15935 and SEENIN0B_RS15955.
- 3-Oxooctadecanoyl-[acyl-carrier protein] + H+ + NADPH ⇌ (R)-3-Hydroxyoctadecanoyl-[acyl-carrier protein] + NADP+ in the cytosol. 3-oxoacyl-[acyl-carrier-protein] reductase (n-C18:0) (EC 1.1.1.100), encoded by SEENIN0B_RS15945 or SEENIN0B_RS10830.
- (R)-3-Hydroxyoctadecanoyl-[acyl-carrier protein] → H2O + trans-octadec-2-enoyl-[acyl-carrier protein] in the cytosol. 3-hydroxyacyl-[acyl-carrier-protein] dehydratase (n-C18:0) (EC 4.2.1.59), no gene assigned.
- H+ + NADH + trans-octadec-2-enoyl-[acyl-carrier protein] → NAD+ + Octadecanoyl-ACP (n-C18:0ACP) in the cytosol. enoyl-[acyl-carrier-protein] reductase (NADH) (n-C18:0) (EC 1.3.1.9), encoded by SEENIN0B_RS13440.
- docosanoylcoa + H2O ⇌ CoA + Behenic acid + H+ in the cytosol. Palmitoyl Coenzyme A Hydrolase, encoded by SEENIN0B_RS17235 or WP_000425490.1.
- H2O + tetracosanoyl-CoA (n-C24:0CoA) ⇌ CoA + H+ + lignocerate in the cytosol. Palmitoyl Coenzyme A Hydrolase (EC 3.1.2.2), encoded by WP_000425490.1 or SEENIN0B_RS17235.
- H2O + nervonyl coenzyme A ⇌ CoA + H+ + nervonate in the cytosol. RE3237, encoded by WP_000425490.1 or SEENIN0B_RS17235.
- 11-cis-eicosenoyl-CoA + H2O ⇌ Eicosenoic acid + CoA + H+ in the cytosol. RE3238, encoded by WP_000425490.1 or SEENIN0B_RS17235.
- cis-13-docosenoyl-CoA + H2O ⇌ CoA + docosenoic acid (C22:1) + H+ in the cytosol. RE3239, encoded by WP_000425490.1 or SEENIN0B_RS17235.